Inositol phosphate metabolism - Bartonella sp. JB15
KEGG pathway bart00562
Organism: Bartonella sp. JB15 (Prokaryotes > Bacteria > Alphaproteobacteria > Bartonella)
Genes are placed on KEGG's reference pathway by orthology. The organism may not use every step.
Class: Metabolism > Carbohydrate metabolism

Reactions:
* 1D-myo-Inositol 3-phosphate => myo-Inositol. 1D-myo-Inositol 3-phosphate + H2O <=> myo-Inositol + Orthophosphate (R01187, EC 3.1.3.25). Catalysed by myo-inositol-1(or 4)-monophosphatase: BJB15x_000790, BJB15x_010810.
* Inositol 1-phosphate => myo-Inositol. Inositol 1-phosphate + H2O <=> myo-Inositol + Orthophosphate (R01185, EC 3.1.3.25). Catalysed by myo-inositol-1(or 4)-monophosphatase: BJB15x_000790, BJB15x_010810.
* Glycerone phosphate => D-Glyceraldehyde 3-phosphate. D-Glyceraldehyde 3-phosphate <=> Glycerone phosphate (R01015, EC 5.3.1.1). Catalysed by triosephosphate isomerase (TIM): BJB15x_004300.
* myo-Inositol 4-phosphate => myo-Inositol. myo-Inositol 4-phosphate + H2O <=> myo-Inositol + Orthophosphate (R01186, EC 3.1.3.25). Catalysed by myo-inositol-1(or 4)-monophosphatase: BJB15x_000790, BJB15x_010810.
